Cardiolipin Biosynthesis CL(18:0/22:0/22:0/22:1(13Z)) (SMP0081514, PW082530)

Organism: Arabidopsis thaliana
Category: Metabolite Pathway / Metabolic

Description
Cardiolipin (CL) is an important component of the inner mitochondrial membrane, and it is essential for the optimal function of numerous enzymes that are involved in mitochondrial energy metabolism (Wikipedia). Cardiolipin biosynthesis occurs mainly in the mitochondria. All membrane-localized enzymes are coloured dark green in the image. First, dihydroxyacetone phosphate (or glycerone phosphate) from glycolysis is used by the chloroplastic enzyme glycerol-3-phosphate dehydrogenase [NAD(+)] to synthesize sn-glycerol 3-phosphate. Second, the mitochondrial enzyme glycerol-3-phosphate acyltransferase esterifies an acyl-group to the sn-1 position of sn-glycerol 3-phosphate to form 1-acyl-sn-glycerol 3-phosphate (lysophosphatidic acid or LPA). Third, the enzyme 1-acyl-sn-glycerol-3-phosphate acyltransferase converts LPA into phosphatidic acid (PA or 1,2-diacyl-sn-glycerol 3-phosphate) by esterifying an acyl-group to the sn-2 position of the glycerol backbone. PA is then transferred to the inner mitochondrial membrane to continue cardiolipin synthesis. Fourth, magnesium-dependent phosphatidate cytidylyltransferase catalyzes the conversion of PA into CDP-diacylglycerol. Fifth, CDP-diacylglycerol--glycerol-3-phosphate 3-phosphatidyltransferase synthesizes phosphatidylglycerophosphate (PGP). Sixth, phosphatidylglycerophosphatase and protein-tyrosine phosphatase dephosphorylates PGP to form phosphatidylglycerol (PG). Last, cardiolipin synthase catalyzes the synthesis of cardiolipin by transferring a phosphatidyl group from a second CDP-diacylglycerol to PG. It requires a divalent metal cation cofactor.

Proteins
Cardiolipin synthase (CMP-forming), mitochondrial (CLS, Q93YW7); Phosphatidate cytidylyltransferase 1 (CDS1, O04928); 1-acyl-sn-glycerol-3-phosphate acyltransferase 3 (LPAT3, Q9SYC8); Putative dual specificity protein phosphatase DSP8 (AT2G35680, Q9ZQP1); glycerol-3-phosphate acyltransferase 1 (GPAT1, Q9SHJ5); CDP-diacylglycerol--glycerol-3-phosphate 3-phosphatidyltransferase 1, chloroplastic (PGP1, O80952); Glycerol-3-phosphate dehydrogenase [NAD(+)] 1, chloroplastic (DHAPRD, Q9SCX9)

Metabolites
CDP-DG(18:0/22:0); CDP-DG(22:0/22:1(13Z)); CL(18:0/22:0/22:0/22:1(13Z)); Coenzyme A; Cytidine monophosphate; Cytidine triphosphate; Dihydroxyacetone phosphate; Docosanoyl-CoA; Glycerol 3-phosphate; Hydrogen Ion; LPA(18:0/0:0); NAD; NADH; PA(18:0/22:0); PG(18:0/22:0); PGP(18:0/22:0); Phosphate; Pyrophosphate; Stearoyl-CoA; Water

Steps
1. NADH + Dihydroxyacetone phosphate + Hydrogen Ion => NAD + Glycerol 3-phosphate; catalysed by Glycerol-3-phosphate dehydrogenase [NAD(+)], chloroplastic (DHAPRD)
2. Stearoyl-CoA + Glycerol 3-phosphate => Coenzyme A + LPA(18:0/0:0); catalysed by glycerol-3-phosphate acyltransferase 1 (GPAT1)
3. LPA(18:0/0:0) + Docosanoyl-CoA => Coenzyme A + PA(18:0/22:0); catalysed by 1-acyl-sn-glycerol-3-phosphate acyltransferase 3 (LPAT3)
4. Transport: PA(18:0/22:0) [Mitochondrial Outer Membrane] => PA(18:0/22:0) [Mitochondrial Inner Membrane]
5. Cytidine triphosphate + PA(18:0/22:0) => CDP-DG(18:0/22:0) + Pyrophosphate; catalysed by Phosphatidate cytidylyltransferase 1 (CDS1); EC 2.7.7.41
6. CDP-DG(18:0/22:0) + Glycerol 3-phosphate => Cytidine monophosphate + PGP(18:0/22:0); catalysed by CDP-diacylglycerol--glycerol-3-phosphate 3-phosphatidyltransferase 1, chloroplastic (PGP1); EC 2.7.8.5
7. Water + PGP(18:0/22:0) => PG(18:0/22:0) + Phosphate; catalysed by Putative dual specificity protein phosphatase DSP8 (AT2G35680)
8. PG(18:0/22:0) + CDP-DG(22:0/22:1(13Z)) => Cytidine monophosphate + CL(18:0/22:0/22:0/22:1(13Z)); catalysed by Cardiolipin synthase (CMP-forming), mitochondrial (CLS)

Linked pathways
Glycolysis via Dihydroxyacetone phosphate

References
PMID 22409430, PMID 22303259, PMID 9628582, PMID 27862469, PMID 14593172, PMID 12897259, PMID 11130712, PMID 14993207, PMID 9085581, PMID 12068104, PMID 10617197